Squalene and cholesterol synthesis in Staphylococcus aureus M1394
Subsystem of AGORA2 Staphylococcus aureus M1394, a genome-scale metabolic model of Staphylococcus aureus M1394, version 2.01. It holds 5 reactions and 5 genes.

reaction | equation | compartment | EC | gene rule | PMID
Hydroxymethylglutaryl CoA synthase | CoA + H+ + Hydroxymethylglutaryl-CoA <=> Acetoacetyl-CoA + Acetyl-CoA + H2O | cytosol | 2.3.3.10 | U93_RS07375 | -
Mevalonate Kinase (ATP) Cytosol | ATP + (R)-mevalonate => (R)-5-phosphonatomevalonate(3-) + ADP + H+ | cytosol | - | U93_RS11020 | -
Phosphomevalonate Kinase, Cytosol | (R)-5-phosphonatomevalonate(3-) + ATP => (R)-5-Diphosphomevalonate + ADP | cytosol | - | U93_RS11030 | -
Diphosphomevalonate Decarboxylase, Cytosol | (R)-5-Diphosphomevalonate + ATP => ADP + CO2 + Isopentenyl diphosphate + phosphate | cytosol | - | U93_RS11025 | -
Isopentenyl-Diphosphate D-Isomerase | Isopentenyl diphosphate <=> Dimethylallyl diphosphate | cytosol | 5.3.3.2 | U93_RS06390 | -

Genes: U93_RS11025, U93_RS07375, U93_RS06390, U93_RS11020, U93_RS11030